AGORA2 Streptococcus sanguinis SK1087: Tetrahydrobiopterin metabolism
Organism: Streptococcus sanguinis SK1087
3 reactions and 2 genes.

1. 6, 7-Dihydropteridine Reductase, EC 1.5.1.34
   6,7-dihydrobiopterin + H+ + NADH → NAD+ + 5,6,7,8-tetrahydrobiopterin  (cytosol)
   Genes: HMPREF9397_RS08525

2. GTP Cyclohydrolase I, EC 3.5.4.16
   GTP + H2O → 7,8-dihydroneopterin 3-triphosphate(4-) + Formate + H+  (cytosol)
   Genes: 888824.3.1585_1.peg

3. NADPH:6, 7-Dihydropteridine Oxidoreductase Ec:1.5.1.34
   6,7-dihydrobiopterin + H+ + NADPH → NADP+ + 5,6,7,8-tetrahydrobiopterin  (cytosol)
   Genes: HMPREF9397_RS08525